SRR9274879.asm1 (Gibbons-Lab/2021_microbiome_course_data): Transport, Outer Membrane Porin
Organism: an organism or community that the file does not name
77 reactions and 2 genes.
The model file names no subsystems; reactions are grouped by the subsystem or pathway that their identifiers have in BiGG, VMH, KEGG or MetaCyc, so a group may be only a fragment of its pathway.

reaction | equation | compartment | EC | gene rule | PMID
3AMPtex: 3AMP transport via diffusion (extracellular to periplasm) | 3 AMP [extracellular space] <=> 3 AMP [periplasm] | several | - | - | -
3CMPtex: 3CMP transport via diffusion (extracellular to periplasm) | 3 CMP [extracellular space] <=> 3 CMP [periplasm] | several | - | - | -
3GMPtex: 3GMP transport via diffusion (extracellular to periplasm) | Guanosine 3 phosphate [extracellular space] <=> Guanosine 3 phosphate [periplasm] | several | - | - | -
3UMPtex: 3UMP transport via diffusion (extracellular to periplasm) | 3 UMP [extracellular space] <=> 3 UMP [periplasm] | several | - | - | -
5DGLCNtex: 5-Dehydro-D-gluconate transport via diffusion (extracellular to periplasm) | 5-Dehydro-D-gluconate [extracellular space] <=> 5-Dehydro-D-gluconate [periplasm] | several | - | - | -
ABUTtex: 4-aminobutyrate transport via diffusion (extracellular to periplasm) | 4-Aminobutanoate [extracellular space] <=> 4-Aminobutanoate [periplasm] | several | - | - | -
ACGAtex: N-Acetyl-D-glucosamine transport via diffusion (extracellular to periplasm) | N-Acetyl-D-glucosamine [extracellular space] <=> N-Acetyl-D-glucosamine [periplasm] | several | - | - | -
ADEtex: Adenine transport via diffusion (extracellular to periplasm) | Adenine [extracellular space] <=> Adenine [periplasm] | several | - | - | -
ALAALAtex: D-alanyl-D-alanine (DalaDala) transport via diffusion (extracellular to periplasm) | D-Alanyl-D-alanine [extracellular space] <=> D-Alanyl-D-alanine [periplasm] | several | - | - | -
ALAtex: L-alanine transport via diffusion (extracellular to periplasm) | L-Alanine [extracellular space] <=> L-Alanine [periplasm] | several | - | - | -
AMPtex: AMP transport via diffusion (extracellular to periplasm) | AMP [extracellular space] <=> AMP [periplasm] | several | - | - | -
ANHGMtex: GlcNAc-anhMurNAc transport via diffusion (extracellular to periplasm) | N-Acetyl-D-glucosamine(anhydrous)N-Acetylmuramic acid [extracellular space] <=> N-Acetyl-D-glucosamine(anhydrous)N-Acetylmuramic acid [periplasm] | several | - | - | -
ARGtex: L-arginine transport via diffusion (extracellular to periplasm) | L-Arginine [extracellular space] <=> L-Arginine [periplasm] | several | - | - | -
ASNtex: L-asparagine transport via diffusion (extracellular to periplasm) | L-Asparagine [extracellular space] <=> L-Asparagine [periplasm] | several | - | - | -
ASPtex: L-aspartate transport via diffusion (extracellular to periplasm) | L-Aspartate [extracellular space] <=> L-Aspartate [periplasm] | several | - | - | -
BALAtex: Beta-alanine transport via diffusion (extracellular to periplasm) | Beta-Alanine [extracellular space] <=> Beta-Alanine [periplasm] | several | - | - | -
CD2tex: Cadmium (Cd+2) transport via diffusion (extracellular to periplasm) | Cadmium [extracellular space] <=> Cadmium [periplasm] | several | - | - | -
CHTBStex: Chitobiose transport via diffusion (extracellular to periplasm) | N,N'-diacetylchitobiose [extracellular space] <=> N,N'-diacetylchitobiose [periplasm] | several | - | - | -
CLBtex: Cellobiose transport transport via diffusion extracellular to periplasm | Cellobiose [extracellular space] <=> Cellobiose [periplasm] | several | - | - | -
CMPtex: CMP transport via diffusion (extracellular to periplasm) | CMP [extracellular space] <=> CMP [periplasm] | several | - | - | -
CMtex: Chloramphenicol transport via diffusion (extracellular to periplasm) | Chloramphenicol [extracellular space] <=> Chloramphenicol [periplasm] | several | - | - | -
CO2tex: CO2 transport via diffusion (extracellular to periplasm) | CO2 [extracellular space] <=> CO2 [periplasm] | several | - | none (spontaneous) | -
CRNtex: L-carnitine transport via diffusion (extracellular to periplasm) | L-Carnitine [extracellular space] <=> L-Carnitine [periplasm] | several | - | - | -
DSERtex: D-serine transport via diffusion (extracellular to periplasm) | D-Serine [extracellular space] <=> D-Serine [periplasm] | several | - | - | -
ETHAtex: Ethanolamine transport via diffusion (extracellular) | Ethanolamine [extracellular space] <=> Ethanolamine [periplasm] | several | - | - | -
FE2tex: Iron (II) transport via diffusion (extracellular to periplasm) | Fe2+ [extracellular space] <=> Fe2+ [periplasm] | several | - | k141_95_9 | -
G1Ptex: D-glucose 1-phosphate transport via diffusion | D-Glucose 1-phosphate [extracellular space] <=> D-Glucose 1-phosphate [periplasm] | several | - | - | -
G3PCtex: Glycero-3-phosphocholine transport via diffusion (extracellular to periplasm) | Sn-Glycero-3-phosphocholine [extracellular space] <=> Sn-Glycero-3-phosphocholine [periplasm] | several | - | - | -
G3PEtex: Glycero-3-phosphoethanolamine transport via diffusion (extracellular to periplasm) | Sn-Glycero-3-phosphoethanolamine [extracellular space] <=> Sn-Glycero-3-phosphoethanolamine [periplasm] | several | - | - | -
G3PItex: Glycero-3-phospho-1-inositol transport via diffusion (extracellular to periplasm) | Sn-Glycero-3-phospho-1-inositol [extracellular space] <=> Sn-Glycero-3-phospho-1-inositol [periplasm] | several | - | - | -
GLNtex: L-glutamine transport via diffusion (extracellular to periplasm) | L-Glutamine [extracellular space] <=> L-Glutamine [periplasm] | several | - | - | -
GLYBtex: Glycine betaine transport via diffusion (extracellular to periplasm) | Glycine betaine [extracellular space] <=> Glycine betaine [periplasm] | several | - | - | -
GLYC2Ptex: Glycerol-2-phosphate transport via diffusion (extracellular to periplasm) | Glycerol 2-phosphate [extracellular space] <=> Glycerol 2-phosphate [periplasm] | several | - | - | -
GMPtex: GMP transport via diffusion (extracellular to periplasm) | GMP [extracellular space] <=> GMP [periplasm] | several | - | - | -
GSNtex: Guanosine transport via diffusion (extracellular to periplasm) | Guanosine [extracellular space] <=> Guanosine [periplasm] | several | - | - | -
H2Otex: H2O transport via diffusion (extracellular to periplasm) | H2O [extracellular space] <=> H2O [periplasm] | several | - | none (spontaneous) | -
HIStex: L-histidine transport via diffusion (extracellular to periplasm) | L-Histidine [extracellular space] <=> L-Histidine [periplasm] | several | - | - | -
HXAtex: Hexanoate transport via diffusion (extracellular to periplasm) | Hexanoate (n-C6:0) [extracellular space] <=> Hexanoate (n-C6:0) [periplasm] | several | - | - | -
IDONtex: L-idonate transport via diffusion (extracellular to periplasm) | L-Idonate [extracellular space] <=> L-Idonate [periplasm] | several | - | - | -
ILEtex: L-isoleucine transport via diffusion (extracellular to periplasm) | L-Isoleucine [extracellular space] <=> L-Isoleucine [periplasm] | several | - | - | -
LALALGLUtex: L-alanyl-L-glutamate transport via diffusion (extracellular to periplasm) | L-alanine-L-glutamate [extracellular space] <=> L-alanine-L-glutamate [periplasm] | several | - | - | -
LEUtex: L-leucine transport via diffusion (extracellular to periplasm) | L-Leucine [extracellular space] <=> L-Leucine [periplasm] | several | - | - | -
LYStex: L-lysine transport via diffusion (extracellular to periplasm) | L-Lysine [extracellular space] <=> L-Lysine [periplasm] | several | - | - | -
MANtex: D-mannose transport via diffusion (extracellular to periplasm) | D-Mannose [extracellular space] <=> D-Mannose [periplasm] | several | - | - | -
MEOHtex: Methanol transport via diffusion (extracellular to periplasm) | Methanol [extracellular space] <=> Methanol [periplasm] | several | - | none (spontaneous) | -
METDtex: D-methionine transport via diffusion (extracellular to periplasm) | D-Methionine [extracellular space] <=> D-Methionine [periplasm] | several | - | - | -
METtex: L-methionine transport via diffusion (extracellular to periplasm) | L-Methionine [extracellular space] <=> L-Methionine [periplasm] | several | - | - | -
MG2tex: Magnesium (Mg+2) transport via diffusion (extracellular to periplasm) | Magnesium [extracellular space] <=> Magnesium [periplasm] | several | - | - | -
MMETtex: S-methyl-L-methionine transport via diffusion (extracellular to periplasm) | S-Methyl-L-methionine [extracellular space] <=> S-Methyl-L-methionine [periplasm] | several | - | - | -
NH4tex: Ammonia transport via diffusion (extracellular to periplasm) | Ammonium [extracellular space] <=> Ammonium [periplasm] | several | - | none (spontaneous) | -
O2tex: Oxygen transport via diffusion (extracellular to periplasm) | O2 [extracellular space] <=> O2 [periplasm] | several | - | none (spontaneous) | -
ORNtex: Ornithine transport via diffusion (extracellular to periplasm) | Ornithine [extracellular space] <=> Ornithine [periplasm] | several | - | - | -
PACALDtex: Phenethylacetaldehyde transport via diffusion (extracellular to periplasm) | Phenylacetaldehyde [extracellular space] <=> Phenylacetaldehyde [periplasm] | several | - | - | -
PEAMNtex: Phenethylamine transport via diffusion (extracellular to periplasm) | Phenethylamine [extracellular space] <=> Phenethylamine [periplasm] | several | - | - | -
PPAtex: Propionate transport via diffusion | Propionate (n-C3:0) [extracellular space] <=> Propionate (n-C3:0) [periplasm] | several | - | - | -
PPTtex: Phosphonate transport via diffusion (extracellular to periplasm) | Phosphonate [extracellular space] <=> Phosphonate [periplasm] | several | - | - | -
PROtex: L-proline transport via diffusion (extracellular to periplasm) | L-Proline [extracellular space] <=> L-Proline [periplasm] | several | - | - | -
PSERtex: Phospho-L-serine transport via diffusion (extracellular to periplasm) | O-Phospho-L-serine [extracellular space] <=> O-Phospho-L-serine [periplasm] | several | - | - | -
PTRCtex: Putrescine transport via diffusion (extracellular to periplasm) | Putrescine [extracellular space] <=> Putrescine [periplasm] | several | - | - | -
R5Ptex: Ribose 5-phosphate transport via diffusion (extracellular to periplasm) | Alpha-D-Ribose 5-phosphate [extracellular space] <=> Alpha-D-Ribose 5-phosphate [periplasm] | several | - | - | -
RAFFtex: Raffinose transport transport via diffusion extracellular to periplasm | Raffinose [extracellular space] <=> Raffinose [periplasm] | several | - | - | -
SELtex: Selenate transport via diffusion (extracellular to periplasm) | Selenate [extracellular space] <=> Selenate [periplasm] | several | - | - | -
SKMtex: Shikimate transport via diffusion (extracellular to periplasm) | Shikimate [extracellular space] <=> Shikimate [periplasm] | several | - | - | -
SLNTtex: Selenite transport via diffusion (extracellular to periplasm) | Selenite [extracellular space] <=> Selenite [periplasm] | several | - | - | -
SO3tex: Sulfite transport via diffusion (extracellular to periplasm) | Sulfite [extracellular space] <=> Sulfite [periplasm] | several | - | - | -
SO4tex: Sulfate transport via diffusion (extracellular to periplasm) | Sulfate [extracellular space] <=> Sulfate [periplasm] | several | - | - | -
SUCRtex: Sucrose transport transport via diffusion (extracellular to periplasm) | Sucrose [extracellular space] <=> Sucrose [periplasm] | several | - | - | -
SUCtpp: Sucrose transport via permease | Sucrose [periplasm] => Sucrose [cytosol] | several | - | k141_83_42 | -
TETtex: Tetrathionate transport via diffusion extracellular to periplasm | Tetrathionate [extracellular space] <=> Tetrathionate [periplasm] | several | - | - | -
THRPtex: Phospho-L-threonine transport via diffusion (extracellular to periplasm) | L-Threonine O-3-phosphate [extracellular space] <=> L-Threonine O-3-phosphate [periplasm] | several | - | - | -
TREtex: Trehalose transport via diffusion (extracellular to periplasm) | Trehalose [extracellular space] <=> Trehalose [periplasm] | several | - | - | -
UMPtex: UMP transport via diffusion (extracellular to periplasm) | UMP [extracellular space] <=> UMP [periplasm] | several | - | - | -
URATEtex: Uric acid transport | Urate [extracellular space] <=> Urate [periplasm] | several | - | - | -
URAtex: Uracil transport via diffusion (extracellular to periplasm) | Uracil [extracellular space] <=> Uracil [periplasm] | several | - | - | -
VALtex: L-valine transport via diffusion (extracellular to periplasm) | L-Valine [extracellular space] <=> L-Valine [periplasm] | several | - | - | -
XANtex: Xanthine transport via diffusion (extracellular to periplasm) | Xanthine [extracellular space] <=> Xanthine [periplasm] | several | - | - | -
XYLtex: D-xylose transport via diffusion (extracellular to periplasm) | D-Xylose [extracellular space] <=> D-Xylose [periplasm] | several | - | - | -

Genes: k141_95_9, k141_83_42